One subsystem of Model Exported from COBRA Toolbox (hongzhonglu/yeast_GEM_multi_omics_analysis), a genome-scale metabolic model of Saccharomyces cerevisiae S288C: 10 reactions and 2 genes.

- H2O + Met-Ala <=> L-methionine + L-alanine in the cytoplasm. Methionine aminopeptidase 2 (MAP 2) (MetAP 2) (EC 3.4.11.18) (Peptidase M), encoded by MAP2 or MAP1. added after new annotation (PR #142)
- H2O + Gly-Met => L-methionine + L-glycine in the cytoplasm. dipeptidase, no gene assigned.
- H2O + Ala-Asp => L-aspartate + L-alanine in the cytoplasm. dipeptidase, no gene assigned.
- H2O + Ala-Glu => L-glutamate + L-alanine in the cytoplasm. L-alanyl-gamma-L-glutamate peptidase, no gene assigned.
- H2O + Ala-Gln => L-glutamine + L-alanine in the cytoplasm. cytosol nonspecific dipeptidase, no gene assigned.
- H2O + Ala-His => L-histidine + L-alanine in the cytoplasm. Cytosol non-specific dipeptidase, no gene assigned.
- H2O + Ala-Thr => L-alanine + L-threonine in the cytoplasm. Cytosol non-specific dipeptidase, no gene assigned.
- H2O + Gly-Asn => L-asparagine + L-glycine in the cytoplasm. Cytosol non-specific dipeptidase, no gene assigned.
- H2O + Gly-Gln => L-glutamine + L-glycine in the cytoplasm. Cytosol non-specific dipeptidase, no gene assigned.
- H2O + Gly-Glu => L-glutamate + L-glycine in the cytoplasm. cytosol nonspecific dipeptidase, no gene assigned.

Genes: MAP2, MAP1

Subsystem: Dipeptidases